Pathway: Secondary bile acid biosynthesis - Shigella sp. PIB
KEGG pathway shig00121
Organism: Shigella sp. PIB (Prokaryotes > Bacteria > Enterobacteria > Shigella)
The steps and any description are KEGG's general ones. This genome's genes are matched to them by orthology.
Only part of this genome's gene assignments is listed here.
Class: Metabolism > Lipid metabolism

## Genes
  hdhA (LXH19_10885): 7-alpha-hydroxysteroid dehydrogenase [K00076; EC 1.1.1.159]
